1,6-Anhydro-N-acetylmuramic Acid Recycling (SMP0708375)

Organism: Enterobacter asburiae LF7a
Category: Metabolite Pathway / Metabolic
Propagated by homology from SMP0002076

Description
Most bacteria, including Escherichia coli, are composed of murein which protects and stabilizes the cell wall. Over half of the murein is broken down by Escherichia coli and recycled for the next generation. The main muropeptide is GlcNAc-anhydro-N-acetylmuramic acid (anhMurNAc)-l-Ala-γ-d-Glu-meso-Dap-d-Ala which enters the cytoplasm by AmpG protein. The peptide is then released from the muropeptide. 1,6-Anhydro-N-acetylmuramic acid (anhMurNAc) is recycled by its conversion to N-acetylglucosamine-phosphate (GlcNAc-P). The sugar is phosphorylated by anhydro-N-acetylmuramic acid kinase (AnmK) to produce MurNAc-P. Etherase cleaves MurNAc-P to produce N-acetyl-D-glucosamine 6-phosphate. The product can undergo further degradation or be recycled into peptidoglycan monomers. The pathway's final product is a peptidoglycan biosynthesis precursor, UDP-N-acetyl-α-D-muramate. The enzyme muropeptide ligase (mpl), attaches the recovered Ala-Glu-DAP tripeptide to the precursor UDP-N-acetyl-α-D-muramate to return to the peptide to the peptidoglycan biosynthetic pathway to synthesize the cell wall.